Nitrogen cycle - Niallia taxi
KEGG pathway ntx01310
Organism: Niallia taxi (Prokaryotes > Bacteria > Bacilli > Niallia)
Derived from the reference map by orthology, which does not show that the pathway is active here.
Class: Pathway map

This map is essentially the same as map00910 Nitrogen metabolism, but an emphasis here is how chemical compounds are transformed as a biogeochemical cycle and how different microorganisms are involved in specific transformation processes represented by KEGG module M numbers. They include: nitrogen fixation of converting atmospheric nitrogen to ammonia by diazotrophs, such as Rhizobium and Klebsiella, nitrification or oxidation of ammonia to nitrite and nitrate by denitrifying bacteria, such as Nitrosospira, denitrification or reduction of nitrate ultimately to molecular nitrogen by denitrifying bacteria, such as Pseudomonas, dissimilatory nitrate reduction from nitrate to ammonia by many bacteria including Enterobacteria, and annamox or anaerobic ammonium oxidation for conversion of nitrite and ammonium ion directly to molecular nitrogen by certain Planctomycetota. In the nitrogen cycle, eukaryotes are involved only in the energy-consuming assimilatory nitrate reduction. More details of organism groups responsible for each transformation step can be viewed from Taxonomy mapping.

## Dissimilatory nitrate reduction, nitrate => ammonia (module M00530, partly present)
1. Nitrate => Nitrite. Nitrite + Acceptor + H2O <=> Nitrate + Reduced acceptor (R00798, EC 1.7.99.-). Catalysed by nitrate reductase / nitrite oxidoreductase, alpha subunit: NQZ71_20440; nitrate reductase / nitrite oxidoreductase, beta subunit: narH (NQZ71_20445); nitrate reductase gamma subunit: narI (NQZ71_20455). Alternatively: Nitrate + Hydroquinone <=> Nitrite + Quinone + H2O (R09497, EC 1.7.5.1). Catalysed by nitrate reductase / nitrite oxidoreductase, alpha subunit: NQZ71_20440; nitrate reductase / nitrite oxidoreductase, beta subunit: narH; nitrate reductase gamma subunit: narI.
2. Nitrite => Ammonia. Ammonia + 3 NAD+ + 2 H2O <=> Nitrite + 3 NADH + 3 H+ (R00787, EC 1.7.1.4). Catalysed by nitrite reductase [NAD(P)H] small subunit: nirD (NQZ71_18750), nirD (NQZ71_22020); nitrite reductase [NAD(P)H] large subunit: nirB (NQZ71_18755), nirB (NQZ71_22025).
